Glyoxylate and dicarboxylate metabolism - Agarivorans sp. B2Z047
KEGG pathway agq00630
Organism: Agarivorans sp. B2Z047 (Prokaryotes > Bacteria > other Gammaproteobacteria > Agarivorans)
Genes are placed on KEGG's reference pathway by orthology. The organism may not use every step.
Class: Metabolism > Carbohydrate metabolism

[Glyoxylate cycle (module M00012, complete in this genome)]
(1) Acetyl-CoA + Oxaloacetate <=> Citrate. Citrate + CoA <=> Acetyl-CoA + H2O + Oxaloacetate (R00351, EC 2.3.3.1). Catalysed by citrate synthase: gltA (LQZ07_15010).
(2) Citrate <=> cis-Aconitate. Citrate <=> cis-Aconitate + H2O (R01325, EC 4.2.1.3). Catalysed by aconitate hydratase 2 / 2-methylisocitrate dehydratase: acnB (LQZ07_05220).
(3) cis-Aconitate <=> Isocitrate. Isocitrate <=> cis-Aconitate + H2O (R01900, EC 4.2.1.3). Catalysed by aconitate hydratase 2 / 2-methylisocitrate dehydratase: acnB.
(4) Isocitrate => Glyoxylate. Isocitrate <=> Succinate + Glyoxylate (R00479, EC 4.1.3.1). Catalysed by isocitrate/methylisocitrate lyase: aceA (LQZ07_16530).
(5) Acetyl-CoA + Glyoxylate <=> (S)-Malate. (S)-Malate + CoA <=> Acetyl-CoA + H2O + Glyoxylate (R00472, EC 2.3.3.9). Catalysed by malate synthase: LQZ07_18660.
(6) (S)-Malate <=> Oxaloacetate. (S)-Malate + NAD+ <=> Oxaloacetate + NADH + H+ (R00342, EC 1.1.1.37). Catalysed by malate dehydrogenase: mdh (LQZ07_05270).

[Further reactions]
2-Phosphoglycolate => Glycolate. 2-Phosphoglycolate + H2O <=> Glycolate + Orthophosphate (R01334, EC 3.1.3.18). Catalysed by phosphoglycolate phosphatase: LQZ07_03965.
Glyoxylate + L-Glutamate => 2-Oxoglutarate + Glycine. Glycine + 2-Oxoglutarate <=> Glyoxylate + L-Glutamate (R00372, EC 2.6.1.44). Catalysed by alanine-glyoxylate transaminase / serine-glyoxylate transaminase / serine-pyruvate transaminase: LQZ07_04050.
Glyoxylate => Glycine. L-Alanine + Glyoxylate <=> Pyruvate + Glycine (R00369, EC 2.6.1.44). Catalysed by alanine-glyoxylate transaminase / serine-glyoxylate transaminase / serine-pyruvate transaminase: LQZ07_04050.
Glycine => L-Serine. 5,10-Methylenetetrahydrofolate + Glycine + H2O <=> Tetrahydrofolate + L-Serine (R00945, EC 2.1.2.1). Catalysed by glycine hydroxymethyltransferase: LQZ07_18185.
L-Serine + Glyoxylate <=> Hydroxypyruvate + Glycine (R00588, EC 2.6.1.45). Catalysed by alanine-glyoxylate transaminase / serine-glyoxylate transaminase / serine-pyruvate transaminase: LQZ07_04050.
Hydroxypyruvate => D-Glycerate. D-Glycerate + NAD+ <=> Hydroxypyruvate + NADH + H+ (R01388, EC 1.1.1.29). Catalysed by glycerate dehydrogenase: LQZ07_22080.
Glycine => Ammonia. Glycine + Tetrahydrofolate + NAD+ <=> 5,10-Methylenetetrahydrofolate + Ammonia + CO2 + NADH + H+ (R01221, EC 1.4.1.27). Catalysed by glycine cleavage system P protein (glycine dehydrogenase): gcvP (LQZ07_06100); dihydrolipoyl dehydrogenase: lpdA (LQZ07_05210), LQZ07_23610; glycine cleavage system T protein (aminomethyltransferase): gcvT (LQZ07_06090); glycine cleavage system H protein: gcvH (LQZ07_06095).
Glycolaldehyde <=> Glycolate. Glycolaldehyde + NAD+ + H2O <=> Glycolate + NADH + H+ (R01333, EC 1.2.1.21). Catalysed by lactaldehyde dehydrogenase / glycolaldehyde dehydrogenase: aldA (LQZ07_05815), aldA (LQZ07_21245).
Glycolate <=> Glyoxylate. Glycolate + NAD+ <=> Glyoxylate + NADH + H+ (R00717, EC 1.1.1.29). Catalysed by glycerate dehydrogenase: LQZ07_22080.
L-Glutamate => L-Glutamine. ATP + L-Glutamate + Ammonia <=> ADP + Orthophosphate + L-Glutamine (R00253, EC 6.3.1.2). Catalysed by glutamine synthetase: glnA (LQZ07_01040), LQZ07_01375, LQZ07_01380.
D-Glycerate => 2-Phospho-D-glycerate. D-Glycerate + ATP <=> 2-Phospho-D-glycerate + ADP (R08572, EC 2.7.1.165). Catalysed by glycerate 2-kinase: LQZ07_02970, LQZ07_08275, LQZ07_14250, LQZ07_19575.
Acetate => Acetyl-CoA. ATP + Acetate + CoA <=> AMP + Diphosphate + Acetyl-CoA (R00235, EC 6.2.1.1). Catalysed by acetyl-CoA synthetase: acs (LQZ07_22705).
4-Hydroxy-2-oxoglutarate <=> Pyruvate + Glyoxylate (R00470, EC 4.1.3.42). Catalysed by 2-dehydro-3-deoxyphosphogluconate aldolase / (4S)-4-hydroxy-2-oxoglutarate aldolase: LQZ07_05835, LQZ07_11310.
N-Formylderivatives => Formate. Formamide + H2O <=> Formate + Ammonia (R00524, EC 3.5.1.49). Catalysed by formamidase: LQZ07_19940.
N-Formylderivatives => Formate. 10-Formyltetrahydrofolate + H2O <=> Formate + Tetrahydrofolate (R00944, EC 3.5.1.10). Catalysed by formyltetrahydrofolate deformylase: purU (LQZ07_08770).

[Modules complete in this genome]
Glyoxylate cycle (M00012)
Glycine cleavage system (M00621)
